1962403.0 (lanl/friendlyNets): Pentose phosphate pathway
Organism: Novosphingobium sp. PC22D
10 reactions and 11 genes.
The model file names no subsystems; reactions are grouped by the subsystem or pathway that their identifiers have in BiGG, VMH, KEGG or MetaCyc, so a group may be only a fragment of its pathway.

- 6-phospho-D-glucono-1-5-lactone + H2O => H+ + 6-Phospho-D-gluconate in the cytosol. 6-Phospho-D-glucono-1,5-lactone lactonohydrolase (EC 3.1.1.31), encoded by WP_098104098.1.
- 6-Phospho-D-gluconate => H2O + 2-Keto-3-deoxy-6-phosphogluconate in the cytosol. 6-Phospho-D-gluconate hydro-lyase(2-dehydro-3-deoxy-6-phospho-D-gluconate-forming) (EC 4.2.1.12), encoded by WP_098105746.1.
- 2-Keto-3-deoxy-6-phosphogluconate <=> Pyruvate + Glyceraldehyde3-phosphate in the cytosol. 2-dehydro-3-deoxy-D-gluconate-6-phosphate D-glyceraldehyde-3-phosphate-lyase (EC 4.1.2.-, 4.1.2.14), encoded by WP_098105748.1.
- Sedoheptulose7-phosphate + Glyceraldehyde3-phosphate <=> D-fructose-6-phosphate + D-Erythrose4-phosphate in the cytosol. sedoheptulose-7-phosphate:D-glyceraldehyde-3-phosphate glyceronetransferase (EC 2.2.1.2), encoded by WP_098105182.1.
- Glyceraldehyde3-phosphate + Sedoheptulose7-phosphate <=> ribose-5-phosphate + D-Xylulose5-phosphate in the cytosol. Sedoheptulose-7-phosphate:D-glyceraldehyde-3-phosphate glycolaldehyde transferase (EC 2.2.1.1), encoded by WP_098107284.1.
- ribose-5-phosphate <=> D-Ribulose5-phosphate in the cytosol. D-ribose-5-phosphate aldose-ketose-isomerase (EC 5.3.1.6), encoded by WP_098108254.1.
- D-Ribulose5-phosphate <=> D-Xylulose5-phosphate in the cytosol. D-Ribulose-5-phosphate 3-epimerase (EC 5.1.3.1), encoded by WP_098106136.1.
- ATP + ribose-5-phosphate <=> AMP + H+ + PRPP in the cytosol. ATP:D-ribose-5-phosphate diphosphotransferase (EC 2.7.6.1), encoded by WP_098106296.1 or WP_098105901.1.
- 6-Phospho-D-gluconate => 2-Dehydro-3-deoxy-D-galactonate 6-phosphate + H2O in the cytosol. 6-Phospho-D-gluconate hydro-lyase(2-dehydro-3-deoxy-6-phospho-D-gluconate-forming) (EC 4.2.1.12), encoded by WP_098105746.1.
- Gluconolactone + H2O => GLCN + H+ in the cytosol. D-Glucono-1,5-lactone lactonohydrolase (EC 3.1.1.17), encoded by WP_168176259.1 or WP_098105554.1.